Terpenoid backbone biosynthesis in Acinetobacter baumannii AB 2008 15 71
Subsystem of AGORA2 Acinetobacter baumannii AB 2008 15 71, a genome-scale metabolic model of Acinetobacter baumannii AB 2008 15 71, version 2.01. It holds 14 reactions and 8 genes.

1. 1-deoxy-D-xylulose 5-phosphate synthase, EC 4.1.3.37
   Glyceraldehyde 3-phosphate + H+ + Pyruvate -> CO2 + 1-deoxy-D-xylulose 5-phosphate  (cytosol)
   Genes: 1221260.3.2672.peg

2. 1-deoxy-D-xylulose reductoisomerase, reversible, EC 1.1.1.267
   1-deoxy-D-xylulose 5-phosphate + H+ + NADPH <-> 2-C-methyl-D-erythritol 4-phosphate + NADP+  (cytosol)
   Genes: Acinetobacter_baumannii_AB_2008_15_71__.RAST.CDS.348

3. 2-C-methyl-D-erythritol 4-phosphate cytidylyltransferase, EC 2.7.7.60
   2-C-methyl-D-erythritol 4-phosphate + CTP + H+ -> 4-(cytidine 5-diphospho)-2-C-methyl-D-erythritol + Diphosphate  (cytosol)
   Genes: Acinetobacter_baumannii_AB_2008_15_71__.RAST.CDS.260

4. 4-(cytidine 5-diphospho)-2-C-methyl-D-erythritol kinase, EC 2.7.1.148
   4-(cytidine 5-diphospho)-2-C-methyl-D-erythritol + ATP -> 2-phospho-4-(cytidine 5-diphospho)-2-C-methyl-D-erythritol + ADP + H+  (cytosol)
   Genes: Acinetobacter_baumannii_AB_2008_15_71__.RAST.CDS.162

5. 2-C-methyl-D-erythritol 2,4-cyclodiphosphate synthase, EC 4.6.1.12
   2-phospho-4-(cytidine 5-diphospho)-2-C-methyl-D-erythritol -> 2-C-methyl-D-erythritol 2,4-cyclodiphosphate + CMP  (cytosol)
   Genes: Acinetobacter_baumannii_AB_2008_15_71__.RAST.CDS.360

6. 2C-methyl-D-erythritol 2,4 cyclodiphosphate dehydratase, EC 1.17.7.1
   2-C-methyl-D-erythritol 2,4-cyclodiphosphate + NADH -> 1-hydroxy-2-methyl-2-(E)-butenyl 4-diphosphate + H2O + NAD+  (cytosol)
   Genes: Acinetobacter_baumannii_AB_2008_15_71__.RAST.CDS.1490

7. 1-hydroxy-2-methyl-2-(E)-butenyl 4-diphosphate reductase (dmpp), EC 1.17.1.2
   1-hydroxy-2-methyl-2-(E)-butenyl 4-diphosphate + H+ + NADH -> Dimethylallyl diphosphate + H2O + NAD+  (cytosol)
   Genes: Acinetobacter_baumannii_AB_2008_15_71__.RAST.CDS.2647

8. 4-hydroxy-3-methylbut-2-enyl diphosphate reductase (NADP), reversible, EC 1.17.1.2
   1-hydroxy-2-methyl-2-(E)-butenyl 4-diphosphate + H+ + NADPH <-> Dimethylallyl diphosphate + H2O + NADP+  (cytosol)
   Genes: Acinetobacter_baumannii_AB_2008_15_71__.RAST.CDS.2647

9. 1-hydroxy-2-methyl-2-(E)-butenyl 4-diphosphate reductase (ipdp), EC 1.17.1.2
   1-hydroxy-2-methyl-2-(E)-butenyl 4-diphosphate + H+ + NADH -> H2O + Isopentenyl diphosphate + NAD+  (cytosol)
   Genes: Acinetobacter_baumannii_AB_2008_15_71__.RAST.CDS.2647

10. all-trans-Heptaprenyltransferase, EC 2.5.1.90
   all-trans-Heptaprenyl diphosphate + Isopentenyl diphosphate -> all-trans-Octaprenyl diphosphate + Diphosphate  (cytosol)

11. trans-hexaprenyltranstransferase, EC 2.5.1.30
   all-trans-Hexaprenyl diphosphate + Isopentenyl diphosphate -> all-trans-Heptaprenyl diphosphate + Diphosphate  (cytosol)

12. Hexaprenyl-pyrophosphate-synthase, EC 2.5.1.83
   Farnesyl diphosphate + 3 Isopentenyl diphosphate -> all-trans-Hexaprenyl diphosphate + 3 Diphosphate  (cytosol)

13. isopentenyl-diphosphateNAD(P)+ oxidoreductase, EC 1.17.1.2
   1-hydroxy-2-methyl-2-(E)-butenyl 4-diphosphate + H+ + NADPH -> H2O + Isopentenyl diphosphate + NADP+  (cytosol)
   Genes: Acinetobacter_baumannii_AB_2008_15_71__.RAST.CDS.2647

14. solanesyl-diphosphate:4-hydroxybenzoate nonaprenyltransferase
   4-hydroxybenzoate + all-trans-Nonaprenyl diphosphate; solanesyl diphosphate <-> Nonaprenyl-4-hydroxybenzoate + Diphosphate  (cytosol)
   Genes: Acinetobacter_baumannii_AB_2008_15_71__.RAST.CDS.546